Pathway: Chlorocyclohexane and chlorobenzene degradation - Diaphorobacter sp. MNS-0
KEGG pathway dim00361
Organism: Diaphorobacter sp. MNS-0 (Prokaryotes > Bacteria > Betaproteobacteria > Diaphorobacter)
Projected from a reference pathway through KEGG orthologs, so not all of it need apply to this organism.
Only part of this genome's gene assignments is listed here.
Class: Metabolism > Xenobiotics biodegradation and metabolism

Reactions:
* Benzene => Phenol. Benzene + Oxygen + NADH + H+ <=> Phenol + NAD+ + H2O (R10042, EC 1.14.13.244). Catalysed by phenol/toluene 2-monooxygenase (NADH) P0/A0: K2L43_01210.
* Phenol => Catechol. Phenol + Oxygen + NADH + H+ <=> Catechol + NAD+ + H2O (R10043, EC 1.14.13.244). Catalysed by phenol/toluene 2-monooxygenase (NADH) P0/A0: K2L43_01210.
* 1,3,4,6-Tetrachloro-1,4-cyclohexadiene => 2,4,5-Trichloro-2,5-cyclohexadiene-1-ol. 1,3,4,6-Tetrachloro-1,4-cyclohexadiene + H2O <=> 2,4,5-Trichloro-2,5-cyclohexadiene-1-ol + Hydrochloric acid (R05369, EC 3.8.1.5). Catalysed by haloalkane dehalogenase: tadA (K2L43_08785).
* 2,4,5-Trichloro-2,5-cyclohexadiene-1-ol => 2,5-Dichloro-2,5-cyclohexadiene-1,4-diol. 2,4,5-Trichloro-2,5-cyclohexadiene-1-ol + H2O <=> 2,5-Dichloro-2,5-cyclohexadiene-1,4-diol + Hydrochloric acid (R05370, EC 3.8.1.5). Catalysed by haloalkane dehalogenase: tadA.
* 4-Chlorocatechol => 5-Chloro-2-hydroxymuconic semialdehyde. 4-Chlorocatechol + Oxygen <=> 5-Chloro-2-hydroxymuconic semialdehyde (R05406, EC 1.13.11.2). Catalysed by catechol 2,3-dioxygenase: K2L43_01245.
* beta-1,2,3,4,5,6-Hexachlorocyclohexane => beta-2,3,4,5,6-Pentachlorocyclohexanol. beta-1,2,3,4,5,6-Hexachlorocyclohexane + H2O <=> beta-2,3,4,5,6-Pentachlorocyclohexanol + Hydrochloric acid (R07669, EC 3.8.1.5). Catalysed by haloalkane dehalogenase: tadA.
* beta-2,3,4,5,6-Pentachlorocyclohexanol => beta-2,3,5,6-Tetrachloro-1,4-cyclohexanediol. beta-2,3,4,5,6-Pentachlorocyclohexanol + H2O <=> beta-2,3,5,6-Tetrachloro-1,4-cyclohexanediol + Hydrochloric acid (R07670, EC 3.8.1.5). Catalysed by haloalkane dehalogenase: tadA.
